output (mishakula-group/BioEMMA_article): oxalate degradation II
Organism: an organism or community that the file does not name
3 reactions and 3 genes.

1. Succinyl-CoA:oxalate CoA-transferase (rxn01136_c0), EC 2.8.3.2
   H+ + Oxalate + Succinyl-CoA <-> Succinate + Oxalyl-CoA  (cytosol)
   Genes: BJKHBEAE_00930 or BJKHBEAE_00933

2. oxalyl-CoA carboxy-lyase (formyl-CoA-forming) (rxn01395_c0), EC 4.1.1.8
   H+ + Oxalyl-CoA -> CO2 + Formyl-CoA  (cytosol)
   Genes: BJKHBEAE_00931

3. formyl-CoA:oxalate CoA-transferase (rxn05044_c0), EC 2.8.3.16
   Oxalate + Formyl-CoA <-> Formate + Oxalyl-CoA  (cytosol)
   Genes: BJKHBEAE_00930 or BJKHBEAE_00933